Xenobiotics metabolism in Escherichia coli KTE130
Subsystem of AGORA2 Escherichia coli KTE130, a genome-scale metabolic model of Escherichia coli KTE130, version 2.01. It holds 39 reactions and 43 genes.

1. 2-Aryl-2-methylmalonate carboxy-lyase (AMMCL)
   2-Aryl-2-methylmalonate + H+ <-> 2-Arylpropionate + CO2  (cytosol)
   Genes: A1YG_RS08675 or WP_001283490.1

2. alcophosphamide:NAD+ oxidoreductase (APOR)
   Aldophosphamide + H+ + NADH <-> Alcophosphamide + NAD+  (cytosol)
   Genes: A1YG_RS02100 or A1YG_RS13670 or A1YG_RS15125 or WP_000737348.1 or WP_000741518.1 or A1YG_RS19605 or A1YG_RS22680

3. 2-carboxybenzaldehyde dehydrogenase (CBZALDDH)
   H2O + NAD+ + o-Formylbenzoic acid <-> 2 H+ + NADH + Phthalate  (cytosol)
   Genes: WP_000799956.1 or A1YG_RS02920

4. Cyclohexylamine:oxygen oxidoreductase (deaminating) (CHAOR)
   Cyclohexylamine + H2O + O2 -> Cyclohexanone + Hydrogen peroxide + Ammonium  (cytosol)
   Genes: WP_001094491.1 or A1YG_RS07460

5. (1-Hydroxycyclohexan-1-yl)acetyl-CoA cyclohexanone-lyase (HCHACHL)
   (1-Hydroxycyclohexan-1-yl)acetyl-CoA <-> Acetyl-CoA + Cyclohexanone + H+  (cytosol)
   Genes: WP_001013499.1 or A1YG_RS19480

6. cyclohexane-1,2-dione acylhydrolase (decyclizing) (CHDAH)
   6-Oxohexanoate + H+ <-> Cyclohexan-1,2-dione + H2O  (cytosol)
   Genes: A1YG_RS23480

7. cyclic-imide amidohydrolase (decyclicizing) (CIAH)
   H2O + 2,5-Pyrroledione <-> H+ + Maleamate  (cytosol)
   Genes: WP_001264451.1

8. cis-2-Chloro-4-carboxymethylenebut-2-en-1,4-olide cis-trans-isomerase (CLCMBCT)
   cis-2-Chlorodienelactone <-> trans-2-Chlorodienelactone  (cytosol)
   Genes: WP_000781202.1 or A1YG_RS23485

9. cis-3-Chloro-2-propene-1-ol:NAD+ oxidoreductase (CLPOR)
   cis-3-Chloro-2-propene-1-ol + NAD+ <-> cis-3-Chloroallyl aldehyde + H+ + NADH  (cytosol)
   Genes: A1YG_RS02100 or A1YG_RS13670 or A1YG_RS19605 or WP_000741518.1 or A1YG_RS22680 or A1YG_RS15125 or WP_000737348.1

10. Cephalosporin-C acetylhdrolase (CSPRNAH)
   Cephalosporin C + H2O <-> Acetate + Deacetylcephalosporin C + H+  (cytosol)
   Genes: WP_001336442.1

11. Malonyl-CoA:3,4-dichloroaniline N-malonyltransferase (DCAMT)
   3,4-Dichloroaniline + Malonyl-CoA <-> N-(3,4-Dichlorophenyl)-malonamate + CoA  (cytosol)
   Genes: WP_000187925.1 or A1YG_RS13740

12. Dichloromethane chloride-lyase (chloride-hydrolysing) (DCMTHCL)
   Dichloromethane + H2O <-> 2 Hydrochloric Acid + formaldehyde  (cytosol)
   Genes: A1YG_RS04760 or A1YG_RS00975 or WP_016248143.1

13. formaldehyde:NAD+ oxidoreductase (mycothiol-formylating) (FALDOR)
   formaldehyde + Mycothiol + NAD+ <-> H+ + NADH + S-Formylmycothiol  (cytosol)
   Genes: A1YG_RS02920 or WP_000799956.1

14. 5,6-dihydro-5-fluorouracil amidohydrolase (DHFUAH)
   5,6-Dihydro-5-fluorouracil + H2O <-> alpha-Fluoro-beta-ureidopropionic acid + H+  (cytosol)
   Genes: A1YG_RS23265

15. 5-deoxy-5-fluorocytidine aminohydrolase (DOFCAH)
   5-Deoxy-5-fluorocytidine + H2O + H+ <-> 5-Deoxy-5-fluorouridine + Ammonium  (cytosol)
   Genes: A1YG_RS18655

16. N-Formimino-L-aspartate iminohydrolase (FASPIH)
   H2O + N-Formimino-L-aspartate <-> N-Formyl-L-aspartate + Ammonium  (cytosol)
   Genes: A1YG_RS18720

17. ATP:5-fluorodeoxyuridine 5-phosphotransferase (FDOUPT)
   5-Fluorodeoxyuridine + ATP <-> 5-Fluorodeoxyuridine monophosphate + ADP  (cytosol)
   Genes: WP_001173673.1

18. ATP:5-fluorouridine 5-phosphotransferase (FUDNPT)
   5-Fluorouridine + ATP <-> 5-Fluorouridine monophosphate + ADP  (cytosol)
   Genes: A1YG_RS06500 or WP_000808393.1

19. 5-fluorouridine monophosphate:diphosphate phospho-alpha-D-ribosyl-transferase (FUMNPRT)
   5-Fluorouracil + H+ + 5-Phospho-alpha-D-ribose 1-diphosphate <-> 5-Fluorouridine monophosphate + Diphosphate  (cytosol)
   Genes: WP_000334216.1 or A1YG_RS08900

20. ATP:guanidinoethyyl-methyl-phosphate phosphotransferase (GEMPPT)
   ATP + Guanidinoethyl methyl phosphate <-> ADP + H+ + N-Phosphoguanidinoethyl methyl phosphate  (cytosol)
   Genes: WP_000529576.1 or A1YG_RS08085

21. 4-Hydroxybenzoylformate carboxy-lyase (HBZLFCL)
   4-Hydroxybenzoylformate + H+ <-> 4-Hydroxybenzaldehyde (iJN746) + CO2  (cytosol)
   Genes: A1YG_RS12190

22. Trichloroethanol:NAD+ Oxidoreductase (HMR_7038), EC 1.1.1.1
   Chloral Hydrate + H+ + NADH -> Trichloroethanol + H2O + NAD+  (cytosol)
   Genes: A1YG_RS02100 or A1YG_RS13670 or WP_000741518.1 or A1YG_RS19605 or A1YG_RS22680 or A1YG_RS15125 or WP_000737348.1

23. 4-Hydroxymethylsalicylaldehyde: NAD+ Oxidoreductase (HMSALDOR)
   2-Hydroxy-4-hydroxymethyl-benzaldehyde + H2O + NAD+ <-> 4-Hydroxymethylsalicylate + 2 H+ + NADH  (cytosol)
   Genes: A1YG_RS02920 or WP_000799956.1

24. 1-Hydroxy-2-naphthaldehyde: NAD+ Oxidoreductase (HNALDOR)
   1-Hydroxy-2-naphthaldehyde + H2O + NAD+ <-> 1-Hydroxy-2-naphthoate + 2 H+ + NADH  (cytosol)
   Genes: WP_000799956.1 or A1YG_RS02920

25. 2-hydroxy-6-oxocyclohexane-1-carbonyl-CoA hydrolase (decyclizing) (HOCHCCOAH)
   6-Oxo-2-hydroxycyclohexane-1-carboxyl-CoA + H2O <-> 3-Hydroxypimelyl-CoA + H+  (cytosol)
   Genes: A1YG_RS09715 or A1YG_RS19465

26. 4-hydroxy-5-phenyltetrahydro-1,3-oxazin-2-one:NAD+ oxidoreductase (HPTHOOR)
   4-Hydroxy-5-phenyltetrahydro-1,3-oxazin-2-one + NAD+ <-> 5-Phenyl-1,3-oxazinane-2,4-dione + H+ + NADH  (cytosol)
   Genes: A1YG_RS19605 or WP_000741518.1 or A1YG_RS22680 or WP_000737348.1 or A1YG_RS15125 or A1YG_RS02100 or A1YG_RS13670

27. 3-Isopropylbut-3-enoyl-CoA thioesterase (IPBET)
   3-Isopropylbut-3-enoyl-CoA + H2O <-> 3-Isopropylbut-3-enoic acid + CoA + 2 H+  (cytosol)
   Genes: A1YG_RS19465 or A1YG_RS09715

28. 2-Ketocyclohexane-1-carboxyl-CoA Hydrolase (KCHCCOAH)
   2-Oxocyclohexane-1-carbonyl-CoA + H2O <-> 2 H+ + Pimeloyl-CoA  (cytosol)
   Genes: A1YG_RS09715 or A1YG_RS19465

29. ATP:5-methyldeoxycytidine-5-phosphate phosphotransferase (MDOCPPT)
   ATP + Deoxy-5-methylcytidylate <-> 5-Methyldeoxycytidine diphosphate + ADP  (cytosol)
   Genes: WP_000224573.1

30. 3-Methylsalicylaldehyde: NAD+ Oxidoreductase (MSALDOR)
   H2O + 2-Hydroxy-3-methylbenzaldehyde + NAD+ <-> 3-Methylsalicylate + 2 H+ + NADH  (cytosol)
   Genes: WP_000799956.1 or A1YG_RS02920

31. 1-Naphthaldehyde: NAD+ Oxidoreductase (NPTHALDOR)
   1-Naphthaldehyde + H2O + NAD+ <-> alpha-Naphthoic acid + 2 H+ + NADH  (cytosol)
   Genes: WP_000799956.1 or A1YG_RS02920

32. 2-Naphthaldehyde: NAD+ Oxidoreductase (NPTHLTOR)
   2-Naphthaldehyde + H2O + NAD+ <-> beta-Naphthoic acid + 2 H+ + NADH  (cytosol)
   Genes: WP_000799956.1 or A1YG_RS02920

33. Penicillin hydrolase (PCNH)
   H2O + Penicillin <-> H+ + Penicilloic acid  (cytosol)
   Genes: A1YG_RS23265

34. Pentanamide amidohydrolase (PENTAMH)
   H2O + Pentanamide <-> Valeric Acid + Ammonium  (cytosol)
   Genes: WP_000912724.1

35. Penicillin G Hydrolase (PNCLNH)
   H2O + Penicillin G -> Benzylpenicilloic acid + H+  (cytosol)
   Genes: A1YG_RS23265

36. 2-phenyl-1,3-propanediol monocarbamate:NAD+ oxidoreductase (PPDMCOR)
   2-Phenyl-1,3-propanediol monocarbamate + NAD+ <-> 3-Carbamoyl-2-phenylpropionaldehyde + H+ + NADH  (cytosol)
   Genes: A1YG_RS13670 or A1YG_RS02100 or WP_000737348.1 or A1YG_RS15125 or A1YG_RS22680 or A1YG_RS19605 or WP_000741518.1

37. trans-3-Chloro-2-propene-1-ol:NAD+ oxidoreductase (TCLPOR)
   NAD+ + trans-3-Chloro-2-propene-1-ol <-> H+ + NADH + trans-3-Chloroallyl aldehyde  (cytosol)
   Genes: A1YG_RS13670 or A1YG_RS02100 or A1YG_RS22680 or WP_000741518.1 or A1YG_RS19605 or A1YG_RS15125 or WP_000737348.1

38. 6-thioinosine 5-monophosphate:NAD+ oxidoreductase (TIMNPOR)
   6-Thioinosine 5-monophosphate + H2O + NAD+ <-> 6-Thioxanthine 5-monophosphate + H+ + NADH  (cytosol)
   Genes: WP_001299507.1

39. ATP:viomycin O-phosphotransferase (VMCNPT)
   ATP + Viomycin <-> ADP + H+ + O-Phosphoviomycin  (cytosol)
   Genes: A1YG_RS24085 or WP_000002907.1

Genes: A1YG_RS08675, WP_001283490.1, A1YG_RS02100, A1YG_RS13670, A1YG_RS15125, WP_000737348.1, WP_000741518.1, A1YG_RS19605, A1YG_RS22680, WP_000799956.1, A1YG_RS02920, WP_001094491.1, A1YG_RS07460, A1YG_RS23480, WP_001264451.1, WP_000781202.1, A1YG_RS23485, WP_001336442.1, WP_000187925.1, A1YG_RS13740, A1YG_RS04760, A1YG_RS00975, WP_016248143.1, A1YG_RS23265, A1YG_RS18655, A1YG_RS18720, WP_001173673.1, A1YG_RS06500, WP_000808393.1, WP_000334216.1, A1YG_RS08900, WP_000529576.1, A1YG_RS08085, A1YG_RS12190, WP_001013499.1, A1YG_RS19480, A1YG_RS09715, A1YG_RS19465, WP_000224573.1, WP_000912724.1, WP_001299507.1, A1YG_RS24085, WP_000002907.1